# Phosphatidylethanolamine Biosynthesis PE(22:4(7Z,10Z,13Z,16Z)/16:1(9Z)) (SMP0150792, PW152461)

Organism: Bos taurus
Category: Metabolite Pathway / Metabolic
Propagated by homology from SMP0015726

## Summary
Phosphatidylethanolamines (PE) are a class of phospholipids that incorporate a phosphoric acid headgroup into a diacylglycerol backbone. They are the second most abundant phospholipid in eukaryotic cell membranes, and contrary to phosphatidylcholine, it is concentrated with phosphatidylserine in the cell membrane's inner leaflet. In Homo sapiens, there exist two phosphatidylethanolamine biosynthesis pathways. In the visualization, all enzymes that are dark green in colour are membrane-localized. The first pathway synthesizes phosphatidylethanolamine from ethanolamine via the Kennedy pathway. First, the cytosol-localized enzyme choline/ethanolamine kinase catalyzes the conversion of choline into phosphocholine. Second, choline-phosphate cytidylyltransferase, localized to the endoplasmic reticulum membrane, catalyzes the conversion of phosphocholine to CDP-choline. Last, choline/ethanolaminephosphotransferase catalyzes phosphatidylcholine biosynthesis from CDP-choline. It requires either magnesium or manganese ions as cofactors. Phosphatidylethanolamine is also synthesized from phosphatidylserine at the mitochondrial inner membrane by phosphatidylserine decarboxylase. Phosphatidylserine, itself, is synthesized using a base-exchange reaction with phosphatidylcholine. This reaction is catalyzed by phosphatidylserine synthase which is located in the endoplasmic reticulum membrane.

## Proteins
Ethanolamine-phosphate cytidylyltransferase (PCYT2, Q5EA75)

## Metabolites
Adenosine diphosphate; Adenosine triphosphate; Carbon dioxide; CDP-ethanolamine; Choline; Cytidine monophosphate; Cytidine triphosphate; DG(22:4(7Z,10Z,13Z,16Z)/16:1(9Z)/0:0); Ethanolamine; Hydrogen Ion; L-Serine; O-Phosphoethanolamine; PC(22:4(7Z,10Z,13Z,16Z)/16:1(9Z)); PE(22:4(7Z,10Z,13Z,16Z)/16:1(9Z)); Phosphatidylcholine; PS(22:4(7Z,10Z,13Z,16Z)/16:1(9Z)); Pyrophosphate

## Reactions among these elements
1. Ethanolamine + Adenosine triphosphate => O-Phosphoethanolamine + Adenosine diphosphate + Hydrogen Ion; catalysed by Choline/ethanolamine kinase
2. Cytidine triphosphate + O-Phosphoethanolamine => Pyrophosphate + CDP-ethanolamine; catalysed by Ethanolamine-phosphate cytidylyltransferase (PCYT2)
3. CDP-ethanolamine + DG(22:4(7Z,10Z,13Z,16Z)/16:1(9Z)/0:0) => Cytidine monophosphate + PE(22:4(7Z,10Z,13Z,16Z)/16:1(9Z)); catalysed by Choline/ethanolaminephosphotransferase
4. PC(22:4(7Z,10Z,13Z,16Z)/16:1(9Z)) + L-Serine => Choline + PS(22:4(7Z,10Z,13Z,16Z)/16:1(9Z)); catalysed by Phosphatidylserine synthase
5. PS(22:4(7Z,10Z,13Z,16Z)/16:1(9Z)) => PE(22:4(7Z,10Z,13Z,16Z)/16:1(9Z)) + Carbon dioxide; catalysed by Phosphatidylserine decarboxylase

## References
PMID 19393038, PMID 16305752, PMID 6859873